A KEGG organism pathway
Organism: Candidatus Carsonella ruddii (Diaphorina cf. continua) (Prokaryotes > Bacteria > other Gammaproteobacteria > Carsonella)
Genes are placed on KEGG's reference pathway by orthology. The organism may not use every step.

[Reactions]
* Succinate => Succinyl-CoA. ATP + Succinate + CoA <=> ADP + Orthophosphate + Succinyl-CoA (R00405, EC 6.2.1.5). Catalysed by succinyl-CoA synthetase alpha subunit: sucD (CRDco_1130); succinyl-CoA synthetase beta subunit: sucC (CRDco_1140).
* 5,10-Methylenetetrahydrofolate => 5-Methyltetrahydrofolate. 5-Methyltetrahydrofolate + NAD+ <=> 5,10-Methylenetetrahydrofolate + NADH + H+ (R07168, EC 1.5.1.54). Catalysed by methylenetetrahydrofolate reductase (NADH): metF (CRDco_0150).

The pathway described above: Carbon fixation pathways in prokaryotes - Candidatus Carsonella ruddii (Diaphorina cf. continua)
KEGG pathway crr00720
Class: Metabolism > Energy metabolism
